Lactobacillus fructivorans strain DSM 20350 (Tjmoutinho/Lactobacillus): Propanoate metabolism
Organism: Fructilactobacillus fructivorans
6 reactions and 6 genes.
The model file names no subsystems; reactions are grouped by the subsystem or pathway that their identifiers have in BiGG, VMH, KEGG or MetaCyc, so a group may be only a fragment of its pathway.

reaction | equation | compartment | EC | gene rule | PMID
rxn00678_c: (S)-2-Methyl-3-oxopropanoyl-CoA:pyruvate carboxyltransferase | Pyruvate + D-methylmalonyl-CoA <-> Oxaloacetate + Propionyl-CoA | cytosol | 2.1.3.1 | 1614_._10_._peg_._1078 | -
rxn00258_c: Malonyl-CoA:pyruvate carboxytransferase | Pyruvate + Malonyl-CoA <-> Acetyl-CoA + Oxaloacetate | cytosol | 2.1.3.1 | 1614_._10_._peg_._1078 | -
rxn00670_c: propanoyl-CoA:phosphate propanoyltransferase | Phosphate + Propionyl-CoA <-> CoA + Propionyl phosphate | cytosol | 2.3.1.-, 2.3.1.222, 2.3.1.8 | 1614_._10_._peg_._754 | -
rxn00985_c: ATP:propanoate phosphotransferase | ATP + Propionate <-> ADP + Propionyl phosphate | cytosol | 2.7.2.1, 2.7.2.15 | 1614_._10_._peg_._313 | -
rxn00532_c: 3-oxopropanoate:NADP+ oxidoreductase (CoA-malonylating) | NADP + CoA + 3-Oxopropanoate <-> NADPH + H+ + Malonyl-CoA | cytosol | 1.2.1.-, 1.2.1.18, 1.2.1.75 | 1614_._10_._peg_._1150 | -
rxn00741_c: 2-Hydroxybutyrate:NAD+ oxidoreductase | NAD + 2-Hydroxybutyrate <-> NADH + H+ + 2-Oxobutyrate | cytosol | 1.1.1.27 | 1614_._10_._peg_._1043 or 1614_._10_._peg_._894 | -

Genes: 1614_._10_._peg_._1078, 1614_._10_._peg_._1150, 1614_._10_._peg_._754, 1614_._10_._peg_._313, 1614_._10_._peg_._1043, 1614_._10_._peg_._894